Alanine, aspartate and glutamate metabolism in Listeria monocytogenes serotype 1/2b str. 10-0810
Subsystem of 1196163.3 (emmamglass/PATHGENN), a genome-scale metabolic model of Listeria monocytogenes serotype 1/2b str. 10-0810. It holds 19 reactions and 31 genes.
The model file names no subsystems; reactions are grouped by the subsystem or pathway that their identifiers have in BiGG, VMH, KEGG or MetaCyc, so a group may be only a fragment of its pathway.
Identifiers like lmf:LMOf2365_1601 are KEGG genes, often of other species, which seem to stand in for this genome's matching genes.

1. L-Alanine:NAD+ oxidoreductase (deaminating), EC 1.4.1.1
   L-Alanine + H2O + NAD <=> NADH + NH3 + Pyruvate + H+  (cytosol)
   Genes: lmf:LMOf2365_1601

2. ALT, EC 2.6.1.2
   2-Oxoglutarate + L-Alanine <=> Pyruvate + L-Glutamate  (cytosol)
   Genes: lrn:CMV25_06685

3. 2-oxoglutarate-glutamate aminotransferase, EC 2.6.1.1
   L-Aspartate + 2-Oxoglutarate <=> Oxaloacetate + L-Glutamate  (cytosol)
   Genes: lmf:LMOf2365_1926 or pfu:PF0522

4. Glutamate Dehydrogenase 2, EC 1.4.1.3, 1.4.1.4
   H2O + NADP + L-Glutamate <=> NADPH + NH3 + 2-Oxoglutarate + H+  (cytosol)
   Genes: mbj:KQ51_01037 or lmf:LMOf2365_0589 or dpr:Despr_2778 or lmoz:LM1816_07247 or lmf:LMOf2365_1758

5. 2-Oxoglutaramate amidohydrolase, EC 3.5.1.-, 3.5.1.111, 3.5.1.3
   2-Oxoglutaramate + H2O <=> NH3 + 2-Oxoglutarate  (cytosol)
   Genes: lmc:Lm4b_00310 or liw:AX25_09275 or cthm:CFE_0449

6. GOGAT, EC 1.4.1.13
   NADP + 2 L-Glutamate <=> NADPH + 2-Oxoglutarate + L-Glutamine + H+  (cytosol)
   Genes: lmoz:LM1816_07247 or lmf:LMOf2365_1758

7. AS, EC 6.3.5.4
   H2O + ATP + L-Aspartate + L-Glutamine => PPi + AMP + L-Glutamate + 2 H+ + L-Asparagine  (cytosol)
   Genes: lmf:LMOf2365_1687

8. Glucosamine--Fructose-6-Phosphate Aminotransferase (Isomerizing), EC 2.6.1.16
   L-Glutamine + D-fructose-6-phosphate <=> L-Glutamate + D-Glucosamine phosphate  (cytosol)
   Genes: pseg:D3H65_15160 or lmc:Lm4b_00754 or fop:FNB79_05205

9. GLUDC, EC 4.1.1.15
   L-Glutamate + H+ => GABA + CO2  (cytosol)
   Genes: lmc:Lm4b_02334 or lmf:LMOf2365_2405 or lmn:LM5578_0480

10. Glutamate-Ammonia Ligase, EC 6.3.1.2
   ATP + NH3 + L-Glutamate => ADP + Phosphate + L-Glutamine + H+  (cytosol)
   Genes: lmo:lmo1299

11. GLUN, EC 3.5.1.2, 3.5.1.38, 6.3.5.4
   H2O + L-Glutamine => NH3 + L-Glutamate  (cytosol)
   Genes: lmf:LMOf2365_1864 or lmp:MUO_09420 or haxi:HAALTHF_04080n

12. ASNN, EC 3.5.1.1, 3.5.1.38
   L-Asparagine + H2O => NH3 + L-Aspartate  (cytosol)
   Genes: lec:LGMK_02530 or lmo:lmo1940

13. L-ASPARTATE-OXIDASE-RXN, EC 1.4.3.16, 1.4.3.2
   H2O + O2 + L-Aspartate => NH3 + H2O2 + Oxaloacetate  (cytosol)
   Genes: lmc:Lm4b_02035

14. 2-Oxosuccinamate amidohydrolase, EC 3.5.1.-, 3.5.1.3
   2-Oxosuccinamate + H2O <=> NH3 + Oxaloacetate  (cytosol)
   Genes: lmc:Lm4b_00310 or liw:AX25_09275 or cthm:CFE_0449

15. ARGSS, EC 6.3.4.5
   ATP + L-Aspartate + Citrulline => PPi + AMP + 2 H+ + L-Argininosuccinate  (cytosol)
   Genes: lmf:LMOf2365_2122

16. 2-(Nomega-L-arginino)succinate arginine-lyase (fumarate-forming), EC 4.3.2.1
   L-Argininosuccinate <=> L-Arginine + Fumarate  (cytosol)
   Genes: cbol:CGC65_22565 or lmc:Lm4b_02112

17. L-Aspartate ammonia-lyase, EC 3.5.1.38, 4.3.1.1
   L-Aspartate <=> NH3 + Fumarate  (cytosol)
   Genes: nev:NTE_00759

18. Succinate-Semialdehyde Dehydrogenase (Nad(P)+), EC 1.2.1.16, 1.2.1.79
   4-Oxobutanoate + H2O + NADP <=> Succinate + NADPH + 2 H+  (cytosol)
   Genes: lmc:Lm4b_00933

19. Succinate-semialdehyde dehydrogenase, EC 1.2.1.16, 1.2.1.24
   H2O + NAD + 4-Oxobutanoate <=> NADH + Succinate + 2 H+  (cytosol)
   Genes: lmc:Lm4b_00933